Polyketide sugar unit biosynthesis - Bacillus pumilus MTCC B6033
KEGG pathway bpum00523
Organism: Bacillus pumilus MTCC B6033 (Prokaryotes > Bacteria > Bacilli > Bacillus)
The steps and any description are KEGG's general ones. This genome's genes are matched to them by orthology.
Only part of this genome's gene assignments is listed here.
Class: Metabolism > Metabolism of terpenoids and polyketides

dTDP-L-Rha biosynthesis, Glc-1P => dTDP-L-Rha (module M00793, complete in this genome):
Step 1: D-Glucose 1-phosphate => dTDP-glucose. dTTP + D-Glucose 1-phosphate <=> Diphosphate + dTDP-glucose (R02328, EC 2.7.7.24). Catalysed by glucose-1-phosphate thymidylyltransferase: BW16_18205.
Step 2: dTDP-glucose => dTDP-4-oxo-6-deoxy-D-glucose. dTDP-glucose <=> dTDP-4-oxo-6-deoxy-D-glucose + H2O (R06513, EC 4.2.1.46). Catalysed by dTDP-glucose 4,6-dehydratase: BW16_18200.
Step 3: dTDP-4-oxo-6-deoxy-D-glucose <=> dTDP-4-dehydro-beta-L-rhamnose (R06514, EC 5.1.3.13). Catalysed by dTDP-4-dehydrorhamnose 3,5-epimerase: BW16_18190.
Step 4: dTDP-4-dehydro-beta-L-rhamnose => dTDP-L-rhamnose. dTDP-L-rhamnose + NADP+ <=> dTDP-4-dehydro-beta-L-rhamnose + NADPH + H+ (R02777, EC 1.1.1.133). Catalysed by dTDP-4-dehydrorhamnose reductase: BW16_18195.

Modules complete in this genome:
* dTDP-L-Rha biosynthesis, Glc-1P => dTDP-L-Rha (M00793)
